Biosynthesis of cofactors - Pseudoalteromonas tunicata (part 1 of 2)
KEGG pathway ptu01240
Organism: Pseudoalteromonas tunicata (Prokaryotes > Bacteria > other Gammaproteobacteria > Pseudoalteromonas)
Projected from a reference pathway through KEGG orthologs, so not all of it need apply to this organism.
Class: Pathway map

Heme biosynthesis, plants and bacteria, glutamate => heme (module M00121, complete in this genome):
(1) L-Glutamate => L-Glutamyl-tRNA(Glu). tRNA(Glu) + L-Glutamate + ATP <=> L-Glutamyl-tRNA(Glu) + Diphosphate + AMP (R05578, EC 6.1.1.17). Catalysed by glutamyl-tRNA synthetase: gltX (PTUN_a3406).
(2) L-Glutamyl-tRNA(Glu) => (S)-4-Amino-5-oxopentanoate. L-Glutamyl-tRNA(Glu) + NADPH + H+ <=> (S)-4-Amino-5-oxopentanoate + tRNA(Glu) + NADP+ (R04109, EC 1.2.1.70). Catalysed by glutamyl-tRNA reductase: hemA (PTUN_a1489).
(3) (S)-4-Amino-5-oxopentanoate => 5-Aminolevulinate. 5-Aminolevulinate <=> (S)-4-Amino-5-oxopentanoate (R02272, EC 5.4.3.8). Catalysed by glutamate-1-semialdehyde 2,1-aminomutase: hemL (PTUN_a3315).
(4) 5-Aminolevulinate => Porphobilinogen. 2 5-Aminolevulinate <=> Porphobilinogen + 2 H2O (R00036, EC 4.2.1.24). Catalysed by porphobilinogen synthase: hemB (PTUN_a4014).
(5) Porphobilinogen => Hydroxymethylbilane. 4 Porphobilinogen + H2O <=> Hydroxymethylbilane + 4 Ammonia (R00084, EC 2.5.1.61). Catalysed by hydroxymethylbilane synthase: hemC (PTUN_a0086).
(6) Hydroxymethylbilane => Uroporphyrinogen III. Hydroxymethylbilane <=> Uroporphyrinogen III + H2O (R03165, EC 4.2.1.75). Catalysed by uroporphyrinogen III methyltransferase / synthase: hemDX (PTUN_a0087).
(7) Uroporphyrinogen III => Coproporphyrinogen III. Uroporphyrinogen III <=> Coproporphyrinogen III + 4 CO2 (R03197, EC 4.1.1.37). Catalysed by uroporphyrinogen decarboxylase: hemE (PTUN_a0060).
(8) Coproporphyrinogen III => Protoporphyrinogen IX. Coproporphyrinogen III + Oxygen <=> Protoporphyrinogen IX + 2 CO2 + 2 H2O (R03220, EC 1.3.3.3). Catalysed by coproporphyrinogen III oxidase: hemF (PTUN_a0031). Alternatively: Coproporphyrinogen III + 2 S-Adenosyl-L-methionine <=> Protoporphyrinogen IX + 2 CO2 + 2 L-Methionine + 2 5'-Deoxyadenosine (R06895, EC 1.3.98.3). Catalysed by oxygen-independent coproporphyrinogen III oxidase: hemN (PTUN_a3756).
(9) Protoporphyrinogen IX => Protoporphyrin. Protoporphyrinogen IX + 3 Acceptor <=> Protoporphyrin + 3 Reduced acceptor (R12605, EC 1.3.99.-). Catalysed by protoporphyrinogen IX oxidase: PTUN_a3313.
(10) Protoporphyrin => Heme. Protoporphyrin + Fe2+ <=> Heme + 2 H+ (R00310, EC 4.98.1.1). Catalysed by protoporphyrin/coproporphyrin ferrochelatase: hemH (PTUN_a1875).

Cobalamin biosynthesis, cobyrinate a,c-diamide => cobalamin (module M00122, complete in this genome):
(1) Cob(II)yrinate a,c diamide => Adenosyl cobyrinate a,c diamide. 2 ATP + 2 Cob(II)yrinate a,c diamide + [Reduced NADPH---hemoprotein reductase] <=> 2 Triphosphate + 2 Adenosyl cobyrinate a,c diamide + [Oxidized NADPH---hemoprotein reductase] (R12184, EC 2.5.1.17). Catalysed by cob(I)alamin adenosyltransferase: cobO (PTUN_a2175).
(2) Adenosyl cobyrinate a,c diamide => Adenosyl cobyrinate hexaamide. Adenosyl cobyrinate a,c diamide + 4 L-Glutamine + 4 ATP + 4 H2O <=> Adenosyl cobyrinate hexaamide + 4 L-Glutamate + 4 Orthophosphate + 4 ADP (R05225, EC 6.3.5.10). Catalysed by adenosylcobyric acid synthase: cobQ (PTUN_a0182).
(3) Adenosyl cobyrinate hexaamide => Adenosyl cobinamide. ATP + Adenosyl cobyrinate hexaamide + (R)-1-Aminopropan-2-ol <=> ADP + Orthophosphate + Adenosyl cobinamide (R07302, EC 6.3.1.10). Catalysed by adenosylcobinamide-phosphate synthase: cbiB (PTUN_a1106).
(4) Adenosyl cobinamide => Adenosyl cobinamide phosphate. Adenosyl cobinamide + ATP <=> Adenosyl cobinamide phosphate + ADP (R05221, EC 2.7.1.156). Catalysed by adenosylcobinamide kinase / adenosylcobinamide-phosphate guanylyltransferase: cobP (PTUN_a2171). Alternatively: Adenosyl cobinamide + GTP <=> Adenosyl cobinamide phosphate + GDP (R06558, EC 2.7.1.156). Catalysed by adenosylcobinamide kinase / adenosylcobinamide-phosphate guanylyltransferase: cobP.
* Alternative to steps 3-4: Adenosyl cobyrinate hexaamide => Adenosyl cobinamide phosphate. Adenosyl cobyrinate hexaamide + D-1-Aminopropan-2-ol O-phosphate + ATP <=> Adenosyl cobinamide phosphate + ADP + Orthophosphate (R06529, EC 6.3.1.10). Catalysed by adenosylcobinamide-phosphate synthase: cbiB.
(5) Adenosyl cobinamide phosphate => Adenosine-GDP-cobinamide. Adenosyl cobinamide phosphate + GTP <=> Adenosine-GDP-cobinamide + Diphosphate (R05222, EC 2.7.7.62). Catalysed by adenosylcobinamide kinase / adenosylcobinamide-phosphate guanylyltransferase: cobP.
(6) New starting compound: Dimethylbenzimidazole => N1-(5-Phospho-alpha-D-ribosyl)-5,6-dimethylbenzimidazole. Nicotinate D-ribonucleotide + Dimethylbenzimidazole <=> Nicotinate + N1-(5-Phospho-alpha-D-ribosyl)-5,6-dimethylbenzimidazole + H+ (R04148, EC 2.4.2.21). Catalysed by nicotinate-nucleotide--dimethylbenzimidazole phosphoribosyltransferase: cobU (PTUN_a2172).
(7) N1-(5-Phospho-alpha-D-ribosyl)-5,6-dimethylbenzimidazole => alpha-Ribazole. N1-(5-Phospho-alpha-D-ribosyl)-5,6-dimethylbenzimidazole + H2O <=> alpha-Ribazole + Orthophosphate (R04594, EC 3.1.3.73). Catalysed by alpha-ribazole phosphatase: cobC2 (PTUN_a2170).
(8) Adenosine-GDP-cobinamide + alpha-Ribazole => Cobamide coenzyme. Cobamide coenzyme + GMP <=> Adenosine-GDP-cobinamide + alpha-Ribazole (R05223, EC 2.7.8.26). Catalysed by adenosylcobinamide-GDP ribazoletransferase: cobS (PTUN_a2174).

Riboflavin biosynthesis, plants and bacteria, GTP => riboflavin/FMN/FAD (module M00125, complete in this genome):
(1) GTP => 2,5-Diamino-6-(5-phospho-D-ribosylamino)pyrimidin-4(3H)-one. GTP + 4 H2O <=> Formate + 2,5-Diamino-6-(5-phospho-D-ribosylamino)pyrimidin-4(3H)-one + 2 Orthophosphate (R00425, EC 3.5.4.25). Catalysed by GTP cyclohydrolase II: ribA (PTUN_a1057); 3,4-dihydroxy 2-butanone 4-phosphate synthase / GTP cyclohydrolase II: ribBA (PTUN_a1027).
(2) 2,5-Diamino-6-(5-phospho-D-ribosylamino)pyrimidin-4(3H)-one => 5-Amino-6-(5'-phosphoribosylamino)uracil. 2,5-Diamino-6-(5-phospho-D-ribosylamino)pyrimidin-4(3H)-one + H2O <=> 5-Amino-6-(5'-phosphoribosylamino)uracil + Ammonia (R03459, EC 3.5.4.26). Catalysed by diaminohydroxyphosphoribosylaminopyrimidine deaminase / 5-amino-6-(5-phosphoribosylamino)uracil reductase: ribD (PTUN_a1025).
(3) 5-Amino-6-(5'-phosphoribosylamino)uracil => 5-Amino-6-(5'-phospho-D-ribitylamino)uracil. 5-Amino-6-(5'-phospho-D-ribitylamino)uracil + NADP+ <=> 5-Amino-6-(5'-phosphoribosylamino)uracil + NADPH + H+ (R03458, EC 1.1.1.193). Catalysed by diaminohydroxyphosphoribosylaminopyrimidine deaminase / 5-amino-6-(5-phosphoribosylamino)uracil reductase: ribD.
(4) 5-Amino-6-(5'-phospho-D-ribitylamino)uracil => 5-Amino-6-(1-D-ribitylamino)uracil. 5-Amino-6-(5'-phospho-D-ribitylamino)uracil + H2O <=> 5-Amino-6-(1-D-ribitylamino)uracil + Orthophosphate (R07280, EC 3.1.3.104). Catalysed by FMN hydrolase / 5-amino-6-(5-phospho-D-ribitylamino)uracil phosphatase: PTUN_a0076.
(5) New starting compound: D-Ribulose 5-phosphate => L-3,4-Dihydroxybutan-2-one 4-phosphate. D-Ribulose 5-phosphate <=> L-3,4-Dihydroxybutan-2-one 4-phosphate + Formate (R07281, EC 4.1.99.12). Catalysed by 3,4-dihydroxy 2-butanone 4-phosphate synthase / GTP cyclohydrolase II: ribBA.
(6) 5-Amino-6-(1-D-ribitylamino)uracil + L-3,4-Dihydroxybutan-2-one 4-phosphate => 6,7-Dimethyl-8-(D-ribityl)lumazine. 5-Amino-6-(1-D-ribitylamino)uracil + L-3,4-Dihydroxybutan-2-one 4-phosphate <=> 6,7-Dimethyl-8-(D-ribityl)lumazine + 2 H2O + Orthophosphate (R04457, EC 2.5.1.78). Catalysed by 6,7-dimethyl-8-ribityllumazine synthase: ribH (PTUN_a1028).
(7) 6,7-Dimethyl-8-(D-ribityl)lumazine => Riboflavin. 2 6,7-Dimethyl-8-(D-ribityl)lumazine <=> Riboflavin + 5-Amino-6-(1-D-ribitylamino)uracil (R00066, EC 2.5.1.9). Catalysed by riboflavin synthase: ribE (PTUN_a1026), ribE (PTUN_a2181).
(8) Riboflavin => FMN. ATP + Riboflavin <=> ADP + FMN (R00549, EC 2.7.1.26). Catalysed by riboflavin kinase / FMN adenylyltransferase: ribF (PTUN_a3012).
(9) FMN => FAD. ATP + FMN <=> Diphosphate + FAD (R00161, EC 2.7.7.2). Catalysed by riboflavin kinase / FMN adenylyltransferase: ribF.

Ubiquinone biosynthesis, prokaryotes, chorismate (+ polyprenyl-PP) => ubiquinol (module M00117, complete in this genome):
(1) Chorismate <=> 4-Hydroxybenzoate. 4-Hydroxybenzoate + Pyruvate <=> Chorismate (R01302, EC 4.1.3.40). Catalysed by chorismate lyase: ubiC (PTUN_a3537).
(2) 4-Hydroxybenzoate + all-trans-Polyprenyl diphosphate => 4-Hydroxy-3-polyprenylbenzoate. all-trans-Polyprenyl diphosphate + 4-Hydroxybenzoate <=> 4-Hydroxy-3-polyprenylbenzoate + Diphosphate (R05000, EC 2.5.1.39). Catalysed by 4-hydroxybenzoate polyprenyltransferase: ubiA (PTUN_a3536).
(3) 4-Hydroxy-3-polyprenylbenzoate => 2-Polyprenylphenol. 2-Polyprenylphenol + CO2 <=> 4-Hydroxy-3-polyprenylbenzoate (R04985, EC 4.1.1.98). Catalysed by 4-hydroxy-3-polyprenylbenzoate decarboxylase: ubiD (PTUN_a0102); flavin prenyltransferase: ubiX (PTUN_a3637).
(4) 2-Polyprenylphenol => 2-Polyprenyl-6-hydroxyphenol. 2-Polyprenylphenol + NADPH + H+ + Oxygen <=> 2-Polyprenyl-6-hydroxyphenol + NADP+ + H2O (R08768, EC 1.14.13.240). Catalysed by 2-polyprenylphenol 6-hydroxylase: PTUN_a1137.
(5) 2-Polyprenyl-6-hydroxyphenol => 2-Polyprenyl-6-methoxyphenol. 2-Polyprenyl-6-hydroxyphenol + S-Adenosyl-L-methionine <=> 2-Polyprenyl-6-methoxyphenol + S-Adenosyl-L-homocysteine (R08769, EC 2.1.1.222). Catalysed by 2-polyprenyl-6-hydroxyphenyl methylase / 3-demethylubiquinone-9 3-methyltransferase: ubiG (PTUN_a2128).
(6) 2-Polyprenyl-6-methoxyphenol => 2-Methoxy-6-all-trans-polyprenyl-1,4-benzoquinol. 2-Polyprenyl-6-methoxyphenol + Oxygen <=> 2-Methoxy-6-all-trans-polyprenyl-1,4-benzoquinol + H2O (R12658, EC 1.14.13.-). Catalysed by 2-octaprenyl-6-methoxyphenol hydroxylase: ubiH (PTUN_a1136).
(7) 2-Methoxy-6-all-trans-polyprenyl-1,4-benzoquinol => 5-Methoxy-2-methyl-3-(all-trans-polyprenyl)benzene-1,4-diol. S-Adenosyl-L-methionine + 2-Methoxy-6-all-trans-polyprenyl-1,4-benzoquinol <=> S-Adenosyl-L-homocysteine + 5-Methoxy-2-methyl-3-(all-trans-polyprenyl)benzene-1,4-diol (R09737, EC 2.1.1.201). Catalysed by demethylmenaquinone methyltransferase / 2-methoxy-6-polyprenyl-1,4-benzoquinol methylase: ubiE (PTUN_a4001).
(8) 5-Methoxy-2-methyl-3-(all-trans-polyprenyl)benzene-1,4-diol => 3-Demethylubiquinol. 5-Methoxy-2-methyl-3-(all-trans-polyprenyl)benzene-1,4-diol + Reduced acceptor + Oxygen <=> 3-Demethylubiquinol + Acceptor + H2O (R12067, EC 1.14.99.60). Catalysed by 3-demethoxyubiquinol 3-hydroxylase: ubiF (PTUN_a1479).
(9) 3-Demethylubiquinol => Ubiquinol. S-Adenosyl-L-methionine + 3-Demethylubiquinol <=> S-Adenosyl-L-homocysteine + Ubiquinol (R12657, EC 2.1.1.64). Catalysed by 2-polyprenyl-6-hydroxyphenyl methylase / 3-demethylubiquinone-9 3-methyltransferase: ubiG.

Tetrahydrofolate biosynthesis, GTP => THF (module M00126, complete in this genome):
(1) GTP => Formamidopyrimidine nucleoside triphosphate. GTP + H2O <=> Formamidopyrimidine nucleoside triphosphate (R00428, EC 3.5.4.16). Catalysed by GTP cyclohydrolase IA: folE (PTUN_a3958); GTP cyclohydrolase IB: folE (PTUN_a1110).
(2) Formamidopyrimidine nucleoside triphosphate => 2,5-Diaminopyrimidine nucleoside triphosphate. Formamidopyrimidine nucleoside triphosphate + H2O <=> 2,5-Diaminopyrimidine nucleoside triphosphate + Formate (R05046, EC 3.5.4.16). Catalysed by GTP cyclohydrolase IA: folE; GTP cyclohydrolase IB: folE.
(3) 2,5-Diaminopyrimidine nucleoside triphosphate <=> 2,5-Diamino-6-(5'-triphosphoryl-3',4'-trihydroxy-2'-oxopentyl)-amino-4-oxopyrimidine (R05048, EC 3.5.4.16). Catalysed by GTP cyclohydrolase IA: folE; GTP cyclohydrolase IB: folE.
(4) 2,5-Diamino-6-(5'-triphosphoryl-3',4'-trihydroxy-2'-oxopentyl)-amino-4-oxopyrimidine => 7,8-Dihydroneopterin 3'-triphosphate. 7,8-Dihydroneopterin 3'-triphosphate + H2O <=> 2,5-Diamino-6-(5'-triphosphoryl-3',4'-trihydroxy-2'-oxopentyl)-amino-4-oxopyrimidine (R04639, EC 3.5.4.16). Catalysed by GTP cyclohydrolase IA: folE; GTP cyclohydrolase IB: folE.
(5) 7,8-Dihydroneopterin 3'-triphosphate => Dihydroneopterin phosphate. 7,8-Dihydroneopterin 3'-triphosphate + H2O <=> Dihydroneopterin phosphate + Diphosphate (R04638, EC 3.6.1.67). Catalysed by dihydroneopterin triphosphate diphosphatase: nudB (PTUN_a2274).
(6) Dihydroneopterin phosphate => 7,8-Dihydroneopterin. Reaction R04621. No gene is listed for this step.
* Alternative to steps 5-6: 7,8-Dihydroneopterin 3'-triphosphate => 7,8-Dihydroneopterin. 7,8-Dihydroneopterin 3'-triphosphate + 3 H2O <=> 7,8-Dihydroneopterin + 3 Orthophosphate (R04620, EC 3.1.3.1). Catalysed by alkaline phosphatase: phoA (PTUN_a0201), phoA (PTUN_a0202), phoA (PTUN_b0841); alkaline phosphatase D: phoD (PTUN_a1547), phoD (PTUN_b0755).
(7) 7,8-Dihydroneopterin => 6-(Hydroxymethyl)-7,8-dihydropterin. 7,8-Dihydroneopterin <=> Glycolaldehyde + 6-(Hydroxymethyl)-7,8-dihydropterin (R03504, EC 4.1.2.25). Catalysed by 7,8-dihydroneopterin aldolase/epimerase/oxygenase: folB (PTUN_a3482).
(8) 6-(Hydroxymethyl)-7,8-dihydropterin => 6-Hydroxymethyl-7,8-dihydropterin diphosphate. ATP + 6-(Hydroxymethyl)-7,8-dihydropterin <=> AMP + 6-Hydroxymethyl-7,8-dihydropterin diphosphate (R03503, EC 2.7.6.3). Catalysed by 2-amino-4-hydroxy-6-hydroxymethyldihydropteridine diphosphokinase: folK (PTUN_a3443), folK (PTUN_a3481).
(9) From the product of step 7: 6-(Hydroxymethyl)-7,8-dihydropterin => Dihydropteroate. 6-(Hydroxymethyl)-7,8-dihydropterin + 4-Aminobenzoate <=> Dihydropteroate + H2O (R03066, EC 2.5.1.15). Catalysed by dihydropteroate synthase: folP (PTUN_a1390).
(10) From the product of step 8: 6-Hydroxymethyl-7,8-dihydropterin diphosphate => Dihydropteroate. 6-Hydroxymethyl-7,8-dihydropterin diphosphate + 4-Aminobenzoate <=> Diphosphate + Dihydropteroate (R03067, EC 2.5.1.15). Catalysed by dihydropteroate synthase: folP.
(11) Dihydropteroate => Dihydrofolate. ATP + Dihydropteroate + L-Glutamate <=> ADP + Orthophosphate + Dihydrofolate (R02237, EC 6.3.2.12, 6.3.2.17). Catalysed by dihydrofolate synthase / folylpolyglutamate synthase: folC (PTUN_a1311).
(12) Dihydrofolate <=> Tetrahydrofolate. Tetrahydrofolate + NAD+ <=> Dihydrofolate + NADH + H+ (R00936, EC 1.5.1.3). Catalysed by dihydrofolate reductase: folA (PTUN_a0861). Alternatively: Tetrahydrofolate + NADP+ <=> Dihydrofolate + NADPH + H+ (R00939, EC 1.5.1.3). Catalysed by dihydrofolate reductase: folA.

Siroheme biosynthesis, glutamyl-tRNA => siroheme (module M00846, complete in this genome):
(1) L-Glutamyl-tRNA(Glu) => (S)-4-Amino-5-oxopentanoate. Reaction R04109 (hemA), as in step 2 of module M00121.
(2) (S)-4-Amino-5-oxopentanoate => 5-Aminolevulinate. Reaction R02272 (hemL), as in step 3 of module M00121.
(3) 5-Aminolevulinate => Porphobilinogen. Reaction R00036 (hemB), as in step 4 of module M00121.
(4) Porphobilinogen => Hydroxymethylbilane. Reaction R00084 (hemC), as in step 5 of module M00121.
(5) Hydroxymethylbilane => Uroporphyrinogen III. Reaction R03165 (hemDX), as in step 6 of module M00121.
(6) Uroporphyrinogen III => Precorrin 2. 2 S-Adenosyl-L-methionine + Uroporphyrinogen III <=> 2 S-Adenosyl-L-homocysteine + Precorrin 2 (R03194, EC 2.1.1.107). Catalysed by uroporphyrin-III C-methyltransferase / precorrin-2 dehydrogenase / sirohydrochlorin ferrochelatase: cysG (PTUN_a0170); uroporphyrinogen III methyltransferase / synthase: hemDX.
(7) Precorrin 2 => Sirohydrochlorin. Precorrin 2 + NAD+ <=> Sirohydrochlorin + NADH + H+ (R03947, EC 1.3.1.76). Catalysed by uroporphyrin-III C-methyltransferase / precorrin-2 dehydrogenase / sirohydrochlorin ferrochelatase: cysG.
(8) Sirohydrochlorin => Siroheme. Siroheme + 2 H+ <=> Fe2+ + Sirohydrochlorin (R02864, EC 4.99.1.4). Catalysed by uroporphyrin-III C-methyltransferase / precorrin-2 dehydrogenase / sirohydrochlorin ferrochelatase: cysG.

Pyridoxal phosphate biosynthesis, erythrose-4P => pyridoxal-P (module M00124, complete in this genome):
(1) D-Erythrose 4-phosphate <=> 4-Phospho-D-erythronate. D-Erythrose 4-phosphate + NAD+ + H2O <=> 4-Phospho-D-erythronate + NADH + H+ (R01825, EC 1.2.1.72). Catalysed by D-erythrose 4-phosphate dehydrogenase: epd (PTUN_a3458).
(2) 4-Phospho-D-erythronate <=> 2-Oxo-3-hydroxy-4-phosphobutanoate. 4-Phospho-D-erythronate + NAD+ <=> 2-Oxo-3-hydroxy-4-phosphobutanoate + NADH + H+ (R04210, EC 1.1.1.290). Catalysed by erythronate-4-phosphate dehydrogenase: pdxB (PTUN_a1303).
(3) 2-Oxo-3-hydroxy-4-phosphobutanoate <=> O-Phospho-4-hydroxy-L-threonine. O-Phospho-4-hydroxy-L-threonine + 2-Oxoglutarate <=> 2-Oxo-3-hydroxy-4-phosphobutanoate + L-Glutamate (R05085, EC 2.6.1.52). Catalysed by phosphoserine aminotransferase: serC (PTUN_a2125).
(4) O-Phospho-4-hydroxy-L-threonine => 2-Amino-3-oxo-4-phosphonooxybutyrate. O-Phospho-4-hydroxy-L-threonine + NAD+ <=> 2-Amino-3-oxo-4-phosphonooxybutyrate + NADH + H+ (R05681, EC 1.1.1.262). Catalysed by 4-hydroxythreonine-4-phosphate dehydrogenase: pdxA (PTUN_a0959).
(5) 2-Amino-3-oxo-4-phosphonooxybutyrate => 3-Amino-2-oxopropyl phosphate. 2-Amino-3-oxo-4-phosphonooxybutyrate <=> 3-Amino-2-oxopropyl phosphate + CO2 (R07406, EC 1.1.1.262). Catalysed by 4-hydroxythreonine-4-phosphate dehydrogenase: pdxA.
(6) 3-Amino-2-oxopropyl phosphate => Pyridoxine phosphate. 3-Amino-2-oxopropyl phosphate + 1-Deoxy-D-xylulose 5-phosphate <=> Pyridoxine phosphate + Orthophosphate + 2 H2O (R05838, EC 2.6.99.2). Catalysed by pyridoxine 5-phosphate synthase: pdxJ (PTUN_a3238).
(7) Pyridoxine phosphate => Pyridoxal phosphate. Pyridoxine phosphate + Oxygen <=> Hydrogen peroxide + Pyridoxal phosphate (R00278, EC 1.4.3.5). Catalysed by pyridoxamine 5'-phosphate oxidase: pdxH (PTUN_a3352).

Pyrimidine ribonucleotide biosynthesis, UMP => UDP/UTP,CDP/CTP (module M00052, complete in this genome):
(1) UMP <=> UDP. ATP + UMP <=> ADP + UDP (R00158, EC 2.7.4.22). Catalysed by uridylate kinase: pyrH (PTUN_a2979).
(2) UDP <=> UTP. ATP + UDP <=> ADP + UTP (R00156, EC 2.7.4.6). Catalysed by nucleoside-diphosphate kinase: ndk (PTUN_a3577).
(3) UTP => CTP. ATP + UTP + Ammonia <=> ADP + Orthophosphate + CTP (R00571, EC 6.3.4.2). Catalysed by CTP synthase: pyrG (PTUN_a3208). Alternatively: ATP + UTP + L-Glutamine + H2O <=> ADP + Orthophosphate + CTP + L-Glutamate (R00573, EC 6.3.4.2). Catalysed by CTP synthase: pyrG.
(4) CTP <=> CDP. ATP + CDP <=> ADP + CTP (R00570, EC 2.7.4.6). Catalysed by nucleoside-diphosphate kinase: ndk.

NAD biosynthesis, aspartate => quinolinate => NAD (module M00115, complete in this genome):
(1) L-Aspartate => Iminoaspartate. L-Aspartate + Oxygen <=> Iminoaspartate + Hydrogen peroxide (R00481, EC 1.4.3.16). Catalysed by L-aspartate oxidase: nadB (PTUN_a3250).
(2) Iminoaspartate => Quinolinate. Quinolinate + 2 H2O + Orthophosphate <=> Iminoaspartate + Glycerone phosphate (R04292, EC 2.5.1.72). Catalysed by quinolinate synthase: nadA (PTUN_a2753).
(3) Quinolinate => Nicotinate D-ribonucleotide. Nicotinate D-ribonucleotide + Diphosphate + CO2 <=> Quinolinate + 5-Phospho-alpha-D-ribose 1-diphosphate (R03348, EC 2.4.2.19). Catalysed by nicotinate-nucleotide pyrophosphorylase (carboxylating): nadC (PTUN_a0841).
(4) Nicotinate D-ribonucleotide => Deamino-NAD+. ATP + Nicotinate D-ribonucleotide <=> Diphosphate + Deamino-NAD+ (R03005, EC 2.7.7.18). Catalysed by nicotinate-nucleotide adenylyltransferase: nadD (PTUN_a1465).
(5) Deamino-NAD+ => NAD+. ATP + Deamino-NAD+ + Ammonia <=> AMP + Diphosphate + NAD+ (R00189, EC 6.3.1.5). Catalysed by NAD+ synthase: nadE (PTUN_a3953).

Coenzyme A biosynthesis, pantothenate => CoA (module M00120, complete in this genome):
(1) Pantothenate => D-4'-Phosphopantothenate. ATP + Pantothenate <=> ADP + D-4'-Phosphopantothenate (R03018, EC 2.7.1.33). Catalysed by type III pantothenate kinase: coaX (PTUN_a3941).
(2) D-4'-Phosphopantothenate => (R)-4'-Phosphopantothenoyl-L-cysteine. CTP + D-4'-Phosphopantothenate + L-Cysteine <=> CMP + Diphosphate + (R)-4'-Phosphopantothenoyl-L-cysteine (R04231, EC 6.3.2.5). Catalysed by phosphopantothenoylcysteine decarboxylase / phosphopantothenate---cysteine ligase: dfp (PTUN_a0816).
(3) (R)-4'-Phosphopantothenoyl-L-cysteine => Pantetheine 4'-phosphate. (R)-4'-Phosphopantothenoyl-L-cysteine <=> Pantetheine 4'-phosphate + CO2 (R03269, EC 4.1.1.36). Catalysed by phosphopantothenoylcysteine decarboxylase / phosphopantothenate---cysteine ligase: dfp.
(4) Pantetheine 4'-phosphate => Dephospho-CoA. ATP + Pantetheine 4'-phosphate <=> Diphosphate + Dephospho-CoA (R03035, EC 2.7.7.3). Catalysed by pantetheine-phosphate adenylyltransferase: coaD (PTUN_a3555).
(5) Dephospho-CoA => CoA. ATP + Dephospho-CoA <=> ADP + CoA (R00130, EC 2.7.1.24). Catalysed by dephospho-CoA kinase: coaE (PTUN_a0834).
